GCF_964062635.1_Pediococcus_ethanolidurans_CIRM-BIA2669_protein_gapfilled_noO2_appliedMedium (Shinzen31/content): Amino sugar and nucleotide sugar metabolism
Organism: an organism or community that the file does not name
13 reactions and 11 genes.
The model file names no subsystems; reactions are grouped by the subsystem or pathway that their identifiers have in BiGG, VMH, KEGG or MetaCyc, so a group may be only a fragment of its pathway.

reaction | equation | compartment | EC | gene rule | PMID
rxn02285_c0: UDP-N-acetylmuramate:NADP+ oxidoreductase | UDP-MurNAc + NADP ⇌ UDP-N-acetylglucosamine enolpyruvate + NADPH + H+ | cytosol | 1.1.1.158, 1.3.1.98 | WP_216762528.1 | -
rxn01485_c0: D-Glucosamine 1-phosphate 1,6-phosphomutase | D-Glucosamine1-phosphate ⇌ D-Glucosamine phosphate | cytosol | 5.4.2.10 | WP_260365564.1 or WP_263749485.1 | -
rxn01484_c0: N-Acetyl-D-glucosamine-6-phosphate amidohydrolase | N-Acetyl-D-glucosamine 6-phosphate + H2O ⇌ Acetate + D-Glucosamine phosphate | cytosol | 3.5.1.25 | WP_057805686.1 | -
rxn00552_c0: D-glucosamine-6-phosphate aminohydrolase (ketol isomerizing) | H2O + D-Glucosamine phosphate → NH3 + D-fructose-6-phosphate | cytosol | 3.5.99.6 | WP_216753208.1 | -
rxn08044_c0: N-acetylmuramate 6-phosphate hydro-lyase (N-acetyl-D-glucosamine 6-phosphate forming) | MurNAc 6-phosphate + H2O ⇌ D-Lactate + H+ + N-Acetyl-D-glucosamine 6-phosphate | cytosol | 4.2.1.126 | WP_216762571.1 | -
rxn03638_c0: Acetyl-CoA:D-glucosamine-1-phosphate N-acetyltransferase | Acetyl-CoA + D-Glucosamine1-phosphate → N-Acetyl-D-glucosamine1-phosphate + CoA + H+ | cytosol | 2.3.1.157 | WP_216753764.1 and WP_216753764.1 | -
rxn00293_c0: UTP:N-acetyl-alpha-D-glucosamine-1-phosphate uridylyltransferase | UTP + N-Acetyl-D-glucosamine1-phosphate → PPi + UDP-N-acetylglucosamine | cytosol | 2.7.7.23 | WP_216753764.1 and WP_216753764.1 | -
rxn00292_c0: UDP-N-acetyl-D-glucosamine 2-epimerase | H2O + UDP-N-acetylglucosamine → N-Acetyl-D-mannosamine + UDP | cytosol | 3.2.1.183, 5.1.3.14 | WP_216754583.1 | -
rxn01951_c0: ATP:N-acyl-D-mannosamine 6-phosphotransferase | ATP + N-Acetyl-D-mannosamine → N-Acetylmannosamine 6-phosphate + ADP + H+ | cytosol | 2.7.1.60 | WP_216753262.1 | -
rxn00297_c0: UDP-N-acetyl-D-glucosamine 2-epimerase | UDP-N-acetylglucosamine ⇌ UDP-N-acetyl-D-mannosamine | cytosol | 5.1.3.14 | WP_216754583.1 | -
rxn00461_c0: Phosphoenolpyruvate:UDP-N-acetyl-D-glucosamine 1-carboxyvinyl-transferase | UDP-N-acetylglucosamine + Phosphoenolpyruvate → Phosphate + UDP-N-acetylglucosamine enolpyruvate | cytosol | 2.5.1.7 | WP_057807287.1 or WP_057807634.1 | -
rxn00295_c0: UDP-N-acetyl-D-glucosamine 4-epimerase | UDP-N-acetylglucosamine ⇌ UDP-N-acetyl-D-galactosamine | cytosol | 5.1.3.2, 5.1.3.7 | - | -
rxn06153_c0: UDP-N-acetyl-D-glucosamine:chitin 4-beta-N-acetylglucosaminyl-transferase | UDP → UDP-N-acetylglucosamine | cytosol | 2.4.1.16 | - | -

Genes: WP_057805686.1, WP_216762528.1, WP_260365564.1, WP_263749485.1, WP_216762571.1, WP_216754583.1, WP_216753208.1, WP_216753764.1, WP_216753262.1, WP_057807287.1, WP_057807634.1